One subsystem of bin1 (pavan-kumar-s/community_modelling), a genome-scale metabolic model of an organism or community that the file does not name: 3 reactions and 2 genes.

1. hydrogen-peroxide:hydrogen-peroxide oxidoreductase, EC 1.11.1.6, 1.11.1.21
   2 H2O2 -> 2 H2O + O2  (cytosol)
   Genes: NODE_1_631303_629309

2. methanol:hydrogen-peroxide oxidoreductase, EC 1.11.1.6, 1.11.1.21
   H2O2 + Methanol -> 2 H2O + Formaldehyde  (cytosol)
   Genes: NODE_1_631303_629309 or NODE_1_984310_985215

3. Hydorogen-peroxide:hydrogen-peroxide oxidoreductase, EC 1.11.1.6, 1.11.1.21
   4 O2 + 2 3-Hydroxyanthranilate -> 2 H+ + 2 H2O2 + 2 O2- + Cinnavalininate  (cytosol)
   Genes: NODE_1_631303_629309

Genes: NODE_1_631303_629309, NODE_1_984310_985215

Subsystem: methanol oxidation to formaldehyde IV